Transport, Inner Membrane in an organism or community that the file does not name (part 2 of 2)
Subsystem of SRR9222398.asm1 (Gibbons-Lab/2021_microbiome_course_data), a genome-scale metabolic model of an organism or community that the file does not name. It holds 162 reactions and 102 genes.
The model file names no subsystems; reactions are grouped by the subsystem or pathway that their identifiers have in BiGG, VMH, KEGG or MetaCyc, so a group may be only a fragment of its pathway.

- ATP [cytosol] + H2O [cytosol] + 1,2-ditetradecanoyl-sn-glycerol 3-phosphate [cytosol] -> ADP [cytosol] + H+ [cytosol] + 1,2-ditetradecanoyl-sn-glycerol 3-phosphate [periplasm] + Phosphate [cytosol]. Phosphatidate transport via ABC system (n-C14:0, periplasm), encoded by k141_143_4 or k141_150_42 or k141_76_26. MetaNetX MNXR102305.
- ATP [cytosol] + H2O [cytosol] + 1,2-ditetradec-7-enoyl-sn-glycerol 3-phosphate [cytosol] -> ADP [cytosol] + H+ [cytosol] + 1,2-ditetradec-7-enoyl-sn-glycerol 3-phosphate [periplasm] + Phosphate [cytosol]. Phosphatidate transport via ABC system (n-C14:1, periplasm), encoded by k141_143_4 or k141_150_42 or k141_76_26. MetaNetX MNXR102306.
- ATP [cytosol] + H2O [cytosol] + 1,2-dihexadecanoyl-sn-glycerol 3-phosphate [cytosol] -> ADP [cytosol] + H+ [cytosol] + 1,2-dihexadecanoyl-sn-glycerol 3-phosphate [periplasm] + Phosphate [cytosol]. Phosphatidate transport via ABC system (n-C16:0, periplasm), encoded by k141_143_4 or k141_150_42 or k141_76_26. MetaNetX MNXR102307.
- ATP [cytosol] + H2O [cytosol] + 1,2-dihexadec-9-enoyl-sn-glycerol 3-phosphate [cytosol] -> ADP [cytosol] + H+ [cytosol] + 1,2-dihexadec-9-enoyl-sn-glycerol 3-phosphate [periplasm] + Phosphate [cytosol]. Phosphatidate transport via ABC system (n-C16:1, periplasm), encoded by k141_143_4 or k141_150_42 or k141_76_26. MetaNetX MNXR102308.
- ATP [cytosol] + H2O [cytosol] + 1,2-dioctadecanoyl-sn-glycerol 3-phosphate [cytosol] -> ADP [cytosol] + H+ [cytosol] + 1,2-dioctadecanoyl-sn-glycerol 3-phosphate [periplasm] + Phosphate [cytosol]. Phosphatidate transport via ABC system (n-C18:0, periplasm), encoded by k141_143_4 or k141_150_42 or k141_76_26. MetaNetX MNXR102309.
- ATP [cytosol] + H2O [cytosol] + 1,2-dioctadec-11-enoyl-sn-glycerol 3-phosphate [cytosol] -> ADP [cytosol] + H+ [cytosol] + 1,2-dioctadec-11-enoyl-sn-glycerol 3-phosphate [periplasm] + Phosphate [cytosol]. Phosphatidate transport via ABC system (n-C18:1, periplasm), encoded by k141_143_4 or k141_150_42 or k141_76_26. MetaNetX MNXR102310.
- ATP [cytosol] + H2O [cytosol] + Phosphatidylethanolamine (didodecanoyl, n-C12:0) [cytosol] -> ADP [cytosol] + H+ [cytosol] + Phosphatidylethanolamine (didodecanoyl, n-C12:0) [periplasm] + Phosphate [cytosol]. Phosphatidylethanolamine transport via ABC system (n-C12:0, periplasm), encoded by k141_143_4 or k141_150_42 or k141_76_26. MetaNetX MNXR102441.
- ATP [cytosol] + H2O [cytosol] + Phosphatidylethanolamine (ditetradec-7-enoyl, n-C14:1) [cytosol] -> ADP [cytosol] + H+ [cytosol] + Phosphatidylethanolamine (ditetradec-7-enoyl, n-C14:1) [periplasm] + Phosphate [cytosol]. Phosphatidylethanolamine transport via ABC system (n-C14:1, periplasm), encoded by k141_143_4 or k141_150_42 or k141_76_26. MetaNetX MNXR102443.
- ATP [cytosol] + H2O [cytosol] + Phosphatidylethanolamine (dihexadec-9enoyl, n-C16:1) [cytosol] -> ADP [cytosol] + H+ [cytosol] + Phosphatidylethanolamine (dihexadec-9enoyl, n-C16:1) [periplasm] + Phosphate [cytosol]. Phosphatidylethanolamine transport via ABC system (n-C16:1, periplasm), encoded by k141_143_4 or k141_150_42 or k141_76_26. MetaNetX MNXR102445.
- ATP [cytosol] + H2O [cytosol] + Phosphatidylglycerol (didodecanoyl, n-C12:0) [cytosol] -> ADP [cytosol] + H+ [cytosol] + Phosphatidylglycerol (didodecanoyl, n-C12:0) [periplasm] + Phosphate [cytosol]. Phosphatidylglycerol transport via ABC system (n-C12:0, periplasm), encoded by k141_143_4 or k141_150_42 or k141_76_26. MetaNetX MNXR102516.
- ATP [cytosol] + H2O [cytosol] + Phosphatidylglycerol (ditetradecanoyl, n-C14:0) [cytosol] -> ADP [cytosol] + H+ [cytosol] + Phosphatidylglycerol (ditetradecanoyl, n-C14:0) [periplasm] + Phosphate [cytosol]. Phosphatidylglycerol transport via ABC system (n-C14:0, periplasm), encoded by k141_143_4 or k141_150_42 or k141_76_26. MetaNetX MNXR102517.
- ATP [cytosol] + H2O [cytosol] + Phosphatidylglycerol (ditetradec-7-enoyl, n-C14:1) [cytosol] -> ADP [cytosol] + H+ [cytosol] + Phosphatidylglycerol (ditetradec-7-enoyl, n-C14:1) [periplasm] + Phosphate [cytosol]. Phosphatidylglycerol transport via ABC system (n-C14:1, periplasm), encoded by k141_143_4 or k141_150_42 or k141_76_26. MetaNetX MNXR102518.
- ATP [cytosol] + H2O [cytosol] + Phosphatidylglycerol (dihexadecanoyl, n-C16:0) [cytosol] -> ADP [cytosol] + H+ [cytosol] + Phosphatidylglycerol (dihexadecanoyl, n-C16:0) [periplasm] + Phosphate [cytosol]. Phosphatidylglycerol transport via ABC system (n-C16:0, periplasm), encoded by k141_143_4 or k141_150_42 or k141_76_26. MetaNetX MNXR102519.
- ATP [cytosol] + H2O [cytosol] + Phosphatidylglycerol (dihexadec-9-enoyl, n-C16:1) [cytosol] -> ADP [cytosol] + H+ [cytosol] + Phosphatidylglycerol (dihexadec-9-enoyl, n-C16:1) [periplasm] + Phosphate [cytosol]. Phosphatidylglycerol transport via ABC system (n-C16:1, periplasm), encoded by k141_143_4 or k141_150_42 or k141_76_26. MetaNetX MNXR102520.
- ATP [cytosol] + H2O [cytosol] + Phosphatidylglycerol (dioctadecanoyl, n-C18:0) [cytosol] -> ADP [cytosol] + H+ [cytosol] + Phosphatidylglycerol (dioctadecanoyl, n-C18:0) [periplasm] + Phosphate [cytosol]. Phosphatidylglycerol transport via ABC system (n-C18:0, periplasm), encoded by k141_143_4 or k141_150_42 or k141_76_26. MetaNetX MNXR102521.
- ATP [cytosol] + H2O [cytosol] + Phosphatidylglycerol (dioctadec-11-enoyl, n-C18:1) [cytosol] -> ADP [cytosol] + H+ [cytosol] + Phosphatidylglycerol (dioctadec-11-enoyl, n-C18:1) [periplasm] + Phosphate [cytosol]. Phosphatidylglycerol transport via ABC system (n-C18:1, periplasm), encoded by k141_143_4 or k141_150_42 or k141_76_26. MetaNetX MNXR102524.
- ATP [cytosol] + H2O [cytosol] + Phosphatidylglycerophosphate (didodecanoyl, n-C12:0) [cytosol] -> ADP [cytosol] + H+ [cytosol] + Phosphatidylglycerophosphate (didodecanoyl, n-C12:0) [periplasm] + Phosphate [cytosol]. Phosphatidylglycerophosphate transport via ABC system (n-C12:0, periplasm), encoded by k141_143_4 or k141_150_42 or k141_76_26. MetaNetX MNXR102550.
- ATP [cytosol] + H2O [cytosol] + Phosphatidylglycerophosphate (ditetradecanoyl, n-C14:0) [cytosol] -> ADP [cytosol] + H+ [cytosol] + Phosphatidylglycerophosphate (ditetradecanoyl, n-C14:0) [periplasm] + Phosphate [cytosol]. Phosphatidylglycerophosphate transport via ABC system (n-C14:0, periplasm), encoded by k141_143_4 or k141_150_42 or k141_76_26. MetaNetX MNXR102551.
- ATP [cytosol] + H2O [cytosol] + Phosphatidylglycerophosphate (ditetradec-7-enoyl, n-C14:1) [cytosol] -> ADP [cytosol] + H+ [cytosol] + Phosphatidylglycerophosphate (ditetradec-7-enoyl, n-C14:1) [periplasm] + Phosphate [cytosol]. Phosphatidylglycerophosphate transport via ABC system (n-C14:1, periplasm), encoded by k141_143_4 or k141_150_42 or k141_76_26. MetaNetX MNXR102552.
- ATP [cytosol] + H2O [cytosol] + Phosphatidylglycerophosphate (dihexadecanoyl, n-C16:0) [cytosol] -> ADP [cytosol] + H+ [cytosol] + Phosphatidylglycerophosphate (dihexadecanoyl, n-C16:0) [periplasm] + Phosphate [cytosol]. Phosphatidylglycerophosphate transport via ABC system (n-C16:0, periplasm), encoded by k141_143_4 or k141_150_42 or k141_76_26. MetaNetX MNXR102553.
- ATP [cytosol] + H2O [cytosol] + Phosphatidylglycerophosphate (dihexadec-9-enoyl, n-C16:1) [cytosol] -> ADP [cytosol] + H+ [cytosol] + Phosphatidylglycerophosphate (dihexadec-9-enoyl, n-C16:1) [periplasm] + Phosphate [cytosol]. Phosphatidylglycerophosphate transport via ABC system (n-C16:1, periplasm), encoded by k141_143_4 or k141_150_42 or k141_76_26. MetaNetX MNXR102554.
- ATP [cytosol] + H2O [cytosol] + Phosphatidylglycerophosphate (dioctadecanoyl, n-C18:0) [cytosol] -> ADP [cytosol] + H+ [cytosol] + Phosphatidylglycerophosphate (dioctadecanoyl, n-C18:0) [periplasm] + Phosphate [cytosol]. Phosphatidylglycerophosphate transport via ABC system (n-C18:0, periplasm), encoded by k141_143_4 or k141_150_42 or k141_76_26. MetaNetX MNXR102555.
- ATP [cytosol] + H2O [cytosol] + Phosphatidylglycerophosphate (dioctadec-11-enoyl, n-C18:1) [cytosol] -> ADP [cytosol] + H+ [cytosol] + Phosphatidylglycerophosphate (dioctadec-11-enoyl, n-C18:1) [periplasm] + Phosphate [cytosol]. Phosphatidylglycerophosphate transport via ABC system (n-C18:1, periplasm), encoded by k141_143_4 or k141_150_42 or k141_76_26. MetaNetX MNXR102558.
- 3 Sodium [periplasm] + Phosphate [periplasm] -> 3 Sodium [cytosol] + Phosphate [cytosol]. Phosphate transport in via three Na+ symporter (periplasm), encoded by k141_140_72. MetaNetX MNXR102874.
- H2O [cytosol] + Diphosphate [cytosol] -> H+ [periplasm] + 2 Phosphate [cytosol]. Inorganic diphosphatase (one proton translocation) (periplasm) (EC 3.6.1.1), encoded by k141_68_25. Rhea 24576, 24577; KEGG R00004; MetaNetX MNXR100808.
- H+ [periplasm] + 1-Propanol [periplasm] -> H+ [cytosol] + 1-Propanol [cytosol]. Propanol transport in via proton symport (periplasm), no gene assigned. MetaNetX MNXR103124.
- ATP [cytosol] + H2O [cytosol] + L-Proline [periplasm] -> ADP [cytosol] + H+ [cytosol] + Phosphate [cytosol] + L-Proline [cytosol]. L-proline transport via ABC system (periplasm), encoded by k141_101_39 or k141_151_186 or k141_151_218 or k141_99_33 or (k141_25_3 and k141_25_4 and k141_57_22) or (k141_101_48 and k141_101_49 and k141_101_50 and k141_140_31). Rhea 29815, 29816; MetaNetX MNXR103210.
- ATP [cytosol] + H2O [cytosol] + Putrescine [periplasm] -> ADP [cytosol] + H+ [cytosol] + Phosphate [cytosol] + Putrescine [cytosol]. Putrescine transport via ABC system (periplasm) (EC 3.6.3.31), encoded by k141_150_78 or k141_66_3 or (k141_150_76 and k141_150_77 and k141_150_78) or (k141_150_76 and k141_62_86 and k141_66_4) or (k141_150_77 and k141_150_78 and k141_38_30) or (k141_150_75 and k141_150_76 and k141_150_77 and k141_150_78) or (k141_150_75 and k141_150_76 and k141_150_77 and k141_62_86) or (k141_150_75 and k141_150_76 and k141_62_86 and k141_66_4). Rhea 29995, 29996; MetaNetX MNXR103338.
- P-methyltoluene [periplasm] -> P-methyltoluene [cytosol]. P methyltoluene passive diffusion, no gene assigned. MetaNetX MNXR103388.
- 3 Hydroxy 4Z decenic acid [periplasm] <-> 3 Hydroxy 4Z decenic acid [cytosol]. R 3 Hydroxy acid transport diffusion C101   periplasm, no gene assigned.
- ATP [cytosol] + H2O [cytosol] + D-Ribose [periplasm] -> ADP [cytosol] + H+ [cytosol] + Phosphate [cytosol] + D-Ribose [cytosol]. D-ribose transport via ABC system (periplasm) (EC 3.6.3.17), encoded by k141_35_11 or k141_35_12 or (k141_150_95 and k141_35_12) or (k141_33_17 and k141_35_12) or (k141_35_12 and k141_62_29) or (k141_150_95 and k141_24_90 and k141_35_12) or (k141_35_12 and k141_35_13 and k141_62_29). Rhea 29903, 29904; MetaNetX MNXR104034.
- ATP [cytosol] + H2O [cytosol] + Salmochelin-S4 [cytosol] -> ADP [cytosol] + H+ [cytosol] + Phosphate [cytosol] + Salmochelin-S4 [periplasm]. Salmochelin S4 transport via ABC system periplasm, encoded by k141_76_26. MetaNetX MNXR104260.
- ATP [cytosol] + H2O [cytosol] + Sulfite [periplasm] -> ADP [cytosol] + H+ [cytosol] + Phosphate [cytosol] + Sulfite [cytosol]. Sulfite transport via ABC system (periplasm), encoded by k141_101_49 or k141_62_86. MetaNetX MNXR104458.
- Phosphoenolpyruvate [cytosol] + Sucrose [periplasm] -> Pyruvate [cytosol] + Sucrose 6-phosphate [cytosol]. Sucrose transport via PEP:Pyr  (periplasm), encoded by k141_76_16. MetaNetX MNXR104643.
- D-tartrate [periplasm] <-> D-tartrate [cytosol]. D Tartrate facilitated transport periplasm, encoded by k141_62_19. Rhea 35199, 35200; MetaNetX MNXR104722.
- ATP [cytosol] + H2O [cytosol] + L-Threonine [periplasm] -> ADP [cytosol] + H+ [cytosol] + Phosphate [cytosol] + L-Threonine [cytosol]. L-threonine transport via ABC system (periplasm), encoded by k141_101_49 and k141_101_50 and k141_101_51 and k141_140_28. MetaNetX MNXR104849.
- 2 4 6 Trinitrotoluene [periplasm] -> 2 4 6 Trinitrotoluene [cytosol]. Trinitrotoluene transport via diffusion  periplasm to cytosol  irreversible, no gene assigned.
- Toluene [periplasm] -> Toluene [cytosol]. Toluene transport via diffusion, no gene assigned. MetaNetX MNXR104917.
- Phosphoenolpyruvate [cytosol] + Trehalose [periplasm] -> Pyruvate [cytosol] + Alpha,alpha'-Trehalose 6-phosphate [cytosol]. Trehalose transport via PEP:Pyr PTS (periplasm) (EC 2.7.1.69), encoded by k141_76_16. MetaNetX MNXR104931.
- H+ [periplasm] + Tetracycline [periplasm] -> H+ [cytosol] + Tetracycline [cytosol]. Tetracycline transport, no gene assigned.
- H+ [periplasm] + Uracil [periplasm] -> H+ [cytosol] + Uracil [cytosol]. Uracil transport in via proton symport (periplasm), encoded by k141_57_18. Rhea 29239, 29240; MetaNetX MNXR105148.
- Urea [periplasm] <-> Urea [cytosol]. Urea transport via facilitate diffusion (periplasm), no gene assigned. Rhea 32799, 32800; MetaNetX MNXR105156.
- ATP [cytosol] + H2O [cytosol] + L-Valine [periplasm] -> ADP [cytosol] + H+ [cytosol] + Phosphate [cytosol] + L-Valine [cytosol]. L-valine transport via ABC system (periplasm), encoded by (k141_25_3 and k141_25_4 and k141_57_22) or (k141_101_48 and k141_101_51 and k141_140_29 and k141_140_30) or (k141_101_49 and k141_101_50 and k141_101_51 and k141_140_28). Rhea 29803, 29804; MetaNetX MNXR105187.
- H+ [periplasm] + Xanthine [periplasm] -> H+ [cytosol] + Xanthine [cytosol]. Xanthine transport in via proton symport (periplasm), encoded by k141_57_18. Rhea 29663, 29664; MetaNetX MNXR105227.
- ATP [cytosol] + H2O [cytosol] + D-Xylose [periplasm] -> ADP [cytosol] + H+ [cytosol] + Phosphate [cytosol] + D-Xylose [cytosol]. D-xylose transport via ABC system (periplasm), encoded by (k141_35_11 and k141_62_28) or (k141_62_28 and k141_62_29). Rhea 29899, 29900; MetaNetX MNXR105268.
- H+ [periplasm] + D-Xylose [periplasm] -> H+ [cytosol] + D-Xylose [cytosol]. D-xylose transport in via proton symport (periplasm), encoded by k141_67_54. Rhea 28959, 28960; MetaNetX MNXR105271.
- ATP [cytosol] + H2O [cytosol] + (2R,4S)-2-methyl-2,3,3,4-tetrahydroxytetrahydrofuran [periplasm] -> ADP [cytosol] + H+ [cytosol] + (2R,4S)-2-methyl-2,3,3,4-tetrahydroxytetrahydrofuran [cytosol] + Phosphate [cytosol]. Autoinducer-2 ABC transporter, encoded by k141_35_12 and k141_59_10 and k141_62_28.
- (2R,4S)-2-methyl-2,3,3,4-tetrahydroxytetrahydrofuran [cytosol] -> (2R,4S)-2-methyl-2,3,3,4-tetrahydroxytetrahydrofuran [periplasm]. Quorum signal AI-2 exporter, encoded by k141_99_22.
- Arsenate [periplasm] + H+ [periplasm] -> Arsenate [cytosol] + H+ [cytosol]. Arsenate reversible transport via symport (periplasm), encoded by k141_26_164. MetaNetX MNXR96074.
- Arsenate [cytosol] + Sodium [periplasm] -> Arsenate [periplasm] + Sodium [cytosol]. Arsenate transporter via sodium antiport (periplasm), no gene assigned. MetaNetX MNXR96075.
- Cadmium [cytosol] + H+ [periplasm] + Potassium [periplasm] -> Cadmium [periplasm] + H+ [cytosol] + Potassium [cytosol]. Cadmium (Cd+2) transport out via proton antiport (periplasm), encoded by k141_150_104. MetaNetX MNXR96498.
- Potassium [cytosol] + Ammonium [periplasm] -> Potassium [periplasm] + Ammonium [cytosol]. Ammonium transport out via K+ antiport (periplasm), encoded by k141_67_67. MetaNetX MNXR101952.
- Co2+ [cytosol] + H+ [periplasm] + Potassium [periplasm] -> Co2+ [periplasm] + H+ [cytosol] + Potassium [cytosol]. Cobalt transport out via proton antiporter (periplasm), encoded by k141_150_104. MetaNetX MNXR96822.
- Fe2+ [cytosol] + H+ [periplasm] + Potassium [periplasm] -> Fe2+ [periplasm] + H+ [cytosol] + Potassium [cytosol]. Iron(II) transport out via antiport (periplasm), encoded by k141_150_104. MetaNetX MNXR99507.
- Fe2+ [periplasm] + GTP [cytosol] + H2O [cytosol] -> Fe2+ [cytosol] + GDP [cytosol] + H+ [cytosol] + Phosphate [cytosol]. Iron (II) transport via ABC system (GTP) (periplasm), encoded by k141_151_13 or k141_88_26. MetaNetX MNXR99502.
- ATP [cytosol] + H2O [cytosol] + Potassium [periplasm] -> ADP [cytosol] + H+ [periplasm] + Potassium [cytosol] + Phosphate [cytosol]. H+/K+ gastric/non-gastric P-ATPase and ABC ATPase (periplasm) (EC 3.6.3.10, 3.6.3.12), encoded by k141_64_52 and k141_64_53 and k141_64_54. Rhea 16777, 16778; MetaNetX MNXR100657.
- H+ [periplasm] + Potassium [periplasm] + Nickel [cytosol] -> H+ [cytosol] + Potassium [cytosol] + Nickel [periplasm]. Nickel transport out via antiport (periplasm), encoded by k141_150_104. MetaNetX MNXR101957.
- H+ [periplasm] + Potassium [periplasm] + Zinc [cytosol] -> H+ [cytosol] + Potassium [cytosol] + Zinc [periplasm]. Zinc transport out via antiport (periplasm), encoded by k141_150_104. MetaNetX MNXR105279.
- ATP [cytosol] + Choline [periplasm] + H2O [cytosol] -> ADP [cytosol] + Choline [cytosol] + H+ [cytosol] + Phosphate [cytosol]. Choline transport via ABC system (periplasm), encoded by k141_101_41 or k141_151_186 or k141_22_68. Rhea 38715, 38716; MetaNetX MNXR96691.
- Choline [cytosol] + H+ [periplasm] -> Choline [periplasm] + H+ [cytosol]. Choline transport via proton antiport (periplasm), no gene assigned.
- ATP [cytosol] + D-Carnitine [periplasm] + H2O [cytosol] -> ADP [cytosol] + D-Carnitine [cytosol] + H+ [cytosol] + Phosphate [cytosol]. D-carnitine transport via ABC system (periplasm), encoded by k141_101_39 or k141_99_33. MetaNetX MNXR96902.
- D-Carnitine [cytosol] + L-Carnitine [periplasm] -> D-Carnitine [periplasm] + L-Carnitine [cytosol]. L-carnitine/D-carnitine antiporter (periplasm), no gene assigned. MetaNetX MNXR96909.
- ATP [cytosol] + Chromate [periplasm] + H2O [cytosol] -> ADP [cytosol] + Chromate [cytosol] + H+ [cytosol] + Phosphate [cytosol]. Chromate transport via ABC system (periplasm), encoded by k141_101_49 or k141_62_86. MetaNetX MNXR96912.
- Chromate [cytosol] + H+ [periplasm] -> Chromate [periplasm] + H+ [cytosol]. Chromate transport out via proton antiport (cytoplasm to periplasm), no gene assigned. MetaNetX MNXR96913.
- ATP [cytosol] + L-Cysteine [cytosol] + H2O [cytosol] -> ADP [cytosol] + L-Cysteine [periplasm] + H+ [cytosol] + Phosphate [cytosol]. L-cysteine export via ABC system (cytoplasm to periplasm) (EC 3.6.3.21), encoded by k141_143_4 or k141_17_9 or (k141_143_4 and k141_64_50) or (k141_17_9 and k141_79_1). Rhea 29783, 29784; MetaNetX MNXR97026.
- ATP [cytosol] + L-Cysteine [periplasm] + H2O [cytosol] -> ADP [cytosol] + L-Cysteine [cytosol] + H+ [cytosol] + Phosphate [cytosol]. L-cysteine uptake via ABC system (periplasm) (EC 3.6.3.21), encoded by k141_151_140 and k141_57_23. Rhea 29783, 29784; MetaNetX MNXR97025.
- ATP [cytosol] + Glycine betaine [periplasm] + H2O [cytosol] -> ADP [cytosol] + Glycine betaine [cytosol] + H+ [cytosol] + Phosphate [cytosol]. Glycine betaine transport via ABC system (periplasm), encoded by k141_101_39 or k141_101_41 or k141_151_186 or k141_153_17 or k141_22_68. Rhea 32783, 32784; MetaNetX MNXR100314.
- Glycine betaine [cytosol] + H+ [periplasm] -> Glycine betaine [periplasm] + H+ [cytosol]. Glycine betaine transport via proton antiport (periplasm), no gene assigned.
- ATP [cytosol] + Reduced glutathione [cytosol] + H2O [cytosol] -> ADP [cytosol] + Reduced glutathione [periplasm] + H+ [cytosol] + Phosphate [cytosol]. Glutathione export via ABC system (cytoplasm to periplasm), encoded by k141_143_4 or k141_150_42 or k141_17_9 or (k141_143_4 and k141_64_50) or (k141_17_9 and k141_79_1). Rhea 29787, 29788; MetaNetX MNXR100447.
- ATP [cytosol] + Reduced glutathione [periplasm] + H2O [cytosol] -> ADP [cytosol] + Reduced glutathione [cytosol] + H+ [cytosol] + Phosphate [cytosol]. Reduced glutathione via ABC system (periplasm), encoded by (k141_112_14 and k141_112_17 and k141_112_19 and k141_26_34) or (k141_112_14 and k141_112_17 and k141_26_31 and k141_26_34) or (k141_112_17 and k141_112_19 and k141_26_30 and k141_26_34). Rhea 29787, 29788; MetaNetX MNXR100448.
- H+ [periplasm] + Melibiose [periplasm] -> H+ [cytosol] + Melibiose [cytosol]. Melibiose transport in via symport (periplasm), encoded by k141_139_2 or k141_33_61 or k141_4_5. MetaNetX MNXR138587.
- H+ [periplasm] + Melibiose [cytosol] -> H+ [cytosol] + Melibiose [periplasm]. Melibiose transport in via antiport (periplasm), no gene assigned. MetaNetX MNXR138588.
- Manganese [cytosol] -> Manganese [periplasm]. Manganese transport in via permease (no H+), encoded by k141_18_57.
- H+ [periplasm] + Manganese [periplasm] -> H+ [cytosol] + Manganese [cytosol]. Manganese (Mn+2) transport in via proton symport (periplasm), encoded by k141_62_36. Rhea 29007, 29008; MetaNetX MNXR101681.
- ATP [cytosol] + H2O [cytosol] + Protoheme [periplasm] -> ADP [cytosol] + H+ [cytosol] + Protoheme [cytosol] + Phosphate [cytosol]. Protoheme transport via ABC system  periplasm to cytosol, encoded by k141_33_29 and k141_62_36.
- ATP [cytosol] + H2O [cytosol] + Protoheme [cytosol] -> ADP [cytosol] + H+ [cytosol] + Protoheme [periplasm] + Phosphate [cytosol]. Protoheme transport via ABC system (periplasm) (EC 3.6.3.41), no gene assigned. Rhea 19261, 19262; MetaNetX MNXR102624.
- ATP [cytosol] + H2O [cytosol] + Spermidine [periplasm] -> ADP [cytosol] + H+ [cytosol] + Phosphate [cytosol] + Spermidine [cytosol]. Spermidine transport via ABC system (periplasm) (EC 3.6.3.31), encoded by k141_150_78 or k141_66_3 or (k141_150_77 and k141_150_78 and k141_38_30) or (k141_150_75 and k141_150_76 and k141_150_77 and k141_150_78). Rhea 29999, 30000; MetaNetX MNXR104494.
- H+ [periplasm] + Spermidine [cytosol] -> H+ [cytosol] + Spermidine [periplasm]. Spermidine transport out via proton antiport (periplasm), no gene assigned. Rhea 28735, 28736; MetaNetX MNXR104497.